AGORA2 Enterococcus faecalis T19: Heme synthesis
Organism: Enterococcus faecalis T19
7 reactions and 2 genes.

1. Ferrochelatase, Cytosol
   Fe2+ + Protoporphyrin -> 2 H+ + Protoheme  (cytosol)
   Genes: WO7_RS13045

2. glutamate-1-semialdehyde aminotransferase, EC 5.4.3.8
   L-Glutamate 1-semialdehyde <-> 5-Amino-4-oxopentanoate  (cytosol)

3. Porphobilinogen Synthase, EC 4.2.1.24
   2 5-Amino-4-oxopentanoate -> 2 H2O + H+ + Porphobilinogen  (cytosol)

4. Hydroxymethylbilane Synthase, EC 2.5.1.61, 4.3.1.8
   H2O + 4 Porphobilinogen -> Hydroxymethylbilane + 4 Ammonium  (cytosol)

5. Uroporphyrinogen-Iii Synthase, EC 4.2.1.75
   Hydroxymethylbilane -> H2O + Uroporphyrinogen III  (cytosol)

6. Uroporphyrinogen Decarboxylase (Uroporphyrinogen Iii), EC 4.1.1.37
   4 H+ + Uroporphyrinogen III -> 4 CO2 + Coproporphyrinogen III  (cytosol)

7. Coproporphyrinogen Oxidase (O2 Required), EC 1.3.3.3
   Coproporphyrinogen III + 2 H+ + O2 -> 2 CO2 + 2 H2O + Protoporphyrinogen IX  (cytosol)
   Genes: WO7_RS09980

Genes: WO7_RS09980, WO7_RS13045